Methionine Metabolism in an organism or community that the file does not name
Subsystem of CL_bin_20_pep (JianfengLiu1/Biohydrogen_GEMs_iMeta), a genome-scale metabolic model of an organism or community that the file does not name. It holds 9 reactions and 7 genes.
The model file names no subsystems; reactions are grouped by the subsystem or pathway that their identifiers have in BiGG, VMH, KEGG or MetaCyc, so a group may be only a fragment of its pathway.

reaction | equation | compartment | EC | gene rule | PMID
S-adenosylhomocysteine nucleosidase | S-Adenosyl-L-homocysteine + H2O => Adenine + S-Ribosyl-L-homocysteine | cytosol | 3.2.2.9 | - | -
S-ribosylhomocysteine cleavage enzyme | S-Ribosyl-L-homocysteine => 4,5-dihydroxy-2,3-pentanedione + L-Homocysteine | cytosol | 4.4.1.21 | - | -
4,5-dihydroxy-2,3-pentanedione cyclization (spontaneous) | 4,5-dihydroxy-2,3-pentanedione => (2R,4S)-2-methyl-2,4-dihydroxydihydrofuran-3-one | cytosol | - | none (spontaneous) | -
(2R,4S)-2-methyl-2,3,3,4-tetrahydroxytetrahydrofuran synthesis (spontaneous) | H2O + (2R,4S)-2-methyl-2,4-dihydroxydihydrofuran-3-one => (2R,4S)-2-methyl-2,3,3,4-tetrahydroxytetrahydrofuran | cytosol | - | none (spontaneous) | -
Methionine synthase | 5-Methyltetrahydrofolate + L-Homocysteine => H+ + L-Methionine + 5,6,7,8-Tetrahydrofolate | cytosol | 2.1.1.13 | CL_bin_20_GM000622 or CL_bin_20_GM000623 | -
Methionine adenosyltransferase | ATP + H2O + L-Methionine => S-Adenosyl-L-methionine + Phosphate + Diphosphate | cytosol | 2.5.1.6 | CL_bin_20_GM000651 or CL_bin_20_GM000999 | -
Methionine g lyase | H2O + L-Methionine => 2-Oxobutanoate + Methanethiol + Ammonium | cytosol | 4.4.1.11 | CL_bin_20_GM000981 | -
Homoserine O trans acetylase | Acetyl-CoA + L-Homoserine => O Acetyl L homoserine + Coenzyme A | cytosol | 2.3.1.31 | CL_bin_20_GM000788 | -
O acetylhomoserine  thiol  lyase | O Acetyl L homoserine + Hydrogen sulfide => Acetate + H+ + L-Homocysteine | cytosol | 2.5.1.49 | CL_bin_20_GM000787 | -

Genes: CL_bin_20_GM000787, CL_bin_20_GM000788, CL_bin_20_GM000651, CL_bin_20_GM000999, CL_bin_20_GM000981, CL_bin_20_GM000622, CL_bin_20_GM000623